Nicotinate and nicotinamide metabolism in an organism or community that the file does not name
Subsystem of Bifidobacterium_35 (cgj-tang/MAMBO_MCMC_run), a genome-scale metabolic model of an organism or community that the file does not name. It holds 9 reactions and 9 genes.
The model file names no subsystems; reactions are grouped by the subsystem or pathway that their identifiers have in BiGG, VMH, KEGG or MetaCyc, so a group may be only a fragment of its pathway.

reaction | equation | compartment | EC | gene rule | PMID
rxn02155_c0: ATP:nicotinamide-nucleotide adenylyltransferase | ATP + Nicotinate ribonucleotide <-> PPi + Deamido-NAD | cytosol_0 | 2.7.7.1, 2.7.7.18 | kb|g.26897.CDS.1494 | -
rxn00138_c0: Deamino-NAD+:ammonia ligase (AMP-forming) | ATP + NH3 + Deamido-NAD -> NAD + PPi + AMP | cytosol_0 | 6.3.1.5, 6.3.5.1 | kb|g.26897.CDS.1490 | -
rxn00190_c0: Deamido-NAD+:L-glutamine amido-ligase (AMP-forming) | H2O + ATP + L-Glutamine + Deamido-NAD -> NAD + PPi + AMP + L-Glutamate | cytosol_0 | 6.3.5.1 | kb|g.26897.CDS.1490 | -
rxn00938_c0: Nicotinamide amidohydrolase | H2O + Nicotinamide -> NH3 + Niacin | cytosol_0 | 3.5.1.19, 3.5.1.4 | kb|g.26897.CDS.1240 | -
rxn01265_c0: Nicotinate D-ribonucleotide:pyrophosphate phosphoribosyltransferase | PPi + Nicotinate ribonucleotide <-> H+ + PRPP + Niacin | cytosol_0 | 2.4.2.11 | kb|g.26897.CDS.261 | -
rxn00083_c0: NADPH:NAD+ oxidoreductase (B-specific) | NAD + NADPH <-> NADH + NADP | cytosol_0 | 1.6.1.1, 1.6.1.2, 1.6.1.3 | ((kb|g.26897.CDS.1365) or (kb|g.26897.CDS.1480)) or (kb|g.26897.CDS.1084) | -
rxn01671_c0: ATP:N-ribosylnicotinamide 5'-phosphotransferase | ATP + N-Ribosylnicotinamide <-> ADP + Nicotinamide ribonucleotide | cytosol_0 | 2.7.1.22 | kb|g.26897.CDS.1550 | -
rxn00105_c0: ATP:nicotinamide-nucleotide adenylyltransferase | ATP + Nicotinamide ribonucleotide <-> NAD + PPi | cytosol_0 | 2.7.7.1, 2.7.7.18 | kb|g.26897.CDS.1550 | -
rxn00077_c0: ATP:NAD+ 2'-phosphotransferase | ATP + NAD <-> NADP + ADP | cytosol_0 | 2.7.1.23 | kb|g.26897.CDS.1879 | -